Mus musculus (SchroederLabWSU/ecMMU1868-TPS): Glycine, serine, alanine, and threonine metabolism
Organism: Mus musculus
74 reactions and 29 genes.

1. Aminoacetone:oxygen oxidoreductase(deaminating)(flavin-containing), EC 1.4.3.21, 1.4.3.4, 1.4.3.6
   Ammonioacetone + H2O + Oxygen => Hydrogen Peroxide + Methylglyoxal + Ammonium  (cytoplasm)
   Genes: Aoc3
   Rhea 28186, 28187; KEGG R02529; MetaNetX MNXR95149

2. Choline dehydrogenase, EC 1.1.1.1
   Choline + NAD+ => Betaine Aldehyde + H+ + NADH  (cytoplasm)
   Genes: Chdh
   Rhea 33051, 33052; KEGG R08557; MetaNetX MNXR96697

3. Betaine-aldehyde dehydrogenase, EC 1.2.1.8
   Betaine Aldehyde + H2O + NAD+ => Glycine Betaine + 2 H+ + NADH  (cytoplasm)
   Genes: Aldh7a1
   Rhea 15305, 15306; KEGG R02565; MetaNetX MNXR96237

4. Betaine-aldehyde dehydrogenase (reversible), EC 1.2.1.8
   Glycine Betaine + 2 H+ + NADH => Betaine Aldehyde + H2O + NAD+  (cytoplasm)
   Genes: Aldh7a1
   Rhea 15305, 15306; KEGG R02565; MetaNetX MNXR96237

5. Betaine-aldehyde dehydrogenase, EC 1.2.1.8
   Betaine Aldehyde + H2O + NADP+ => Glycine Betaine + 2 H+ + NADPH  (cytoplasm)
   Genes: Aldh7a1
   Rhea 30067, 30068; KEGG R02566; MetaNetX MNXR96238

6. Betaine-aldehyde dehydrogenase (reversible), EC 1.2.1.8
   Glycine Betaine + 2 H+ + NADPH => Betaine Aldehyde + H2O + NADP+  (cytoplasm)
   Genes: Aldh7a1
   Rhea 30067, 30068; KEGG R02566; MetaNetX MNXR96238

7. Betaine-homocysteine S-methyltransferase, EC 2.1.1.5
   Glycine Betaine + L-Homocysteine => N,N-Dimethylglycine + L-Methionine  (cytoplasm)
   Genes: Bhmt2
   Rhea 22336, 22337; KEGG R02821; MetaNetX MNXR96250

8. N, N-Dimethylglycine:Electron-Transfer Flavoprotein Oxidoreductase (Demethylating) (reversible)
   N,N-Dimethylglycine + H2O + NADP+ => Formaldehyde + H+ + NADPH + Sarcosine  (cytoplasm)
   Genes: Pdpr

9. N, N-Dimethylglycine:Electron-Transfer Flavoprotein Oxidoreductase (Demethylating)
   Formaldehyde + H+ + NADPH + Sarcosine => N,N-Dimethylglycine + H2O + NADP+  (cytoplasm)
   Genes: Pdpr

10. N, N-Dimethylglycine:Electron-Transfer Flavoprotein Oxidoreductase (Demethylating) (reversible)
   N,N-Dimethylglycine + H2O + NADP+ => Formaldehyde + H+ + NADPH + Sarcosine  (cytoplasm)
   Genes: Dmgdh

11. N, N-Dimethylglycine:Electron-Transfer Flavoprotein Oxidoreductase (Demethylating)
   Formaldehyde + H+ + NADPH + Sarcosine => N,N-Dimethylglycine + H2O + NADP+  (cytoplasm)
   Genes: Dmgdh

12. Betaine-homocysteine S-methyltransferase, EC 2.1.1.5
   Glycine Betaine + L-Homocysteine => N,N-Dimethylglycine + L-Methionine  (cytoplasm)
   Genes: Bhmt
   Rhea 22336, 22337; KEGG R02821; MetaNetX MNXR96250

13. Choline dehydrogenase (FAD acceptor), mitochondrial, EC 1.1.99.1
   Choline + FAD => Betaine Aldehyde + FADH2  (mitochondrion)
   Genes: Chdh
   MetaNetX MNXR96698

14. Betaine-aldehyde dehydrogenase, mitochondrial, EC 1.2.1.8
   Betaine Aldehyde + H2O + NAD+ => Glycine Betaine + 2 H+ + NADH  (mitochondrion)
   Rhea 15305, 15306; KEGG R02565; MetaNetX MNXR96237

15. Dimethylglycine dehydrogenase, mitochondrial
   N,N-Dimethylglycine + FAD + H2O => FADH2 + Formaldehyde + Sarcosine  (mitochondrion)
   Genes: Dmgdh
   Rhea 22496, 22497; MetaNetX MNXR97518

16. Glycolate oxidase, EC 1.1.3.15
   Glycolate + Oxygen => Glyoxylate + Hydrogen Peroxide  (cytoplasm)
   Genes: Hao1
   Rhea 25311, 25312; KEGG R00475; MetaNetX MNXR100338

17. Glycolate oxidase, EC 1.1.3.15
   Glycolate + Oxygen => Glyoxylate + Hydrogen Peroxide  (cytoplasm)
   Genes: Hao2
   Rhea 25311, 25312; KEGG R00475; MetaNetX MNXR100338

18. Homoserine kinase, EC 2.7.1.39
   ATP + L-Homoserine => ADP + H+ + O-Phosphonato-L-Homoserine  (cytoplasm)
   Rhea 13985, 13986; KEGG R01771; MetaNetX MNXR100737

19. Threonine synthase, EC 4.2.3.1
   H2O + O-Phosphonato-L-Homoserine => Orthophosphate + L-Threonine  (cytoplasm)
   Genes: Thnsl1
   Rhea 10840, 10841; KEGG R01466; MetaNetX MNXR104846

20. Threonine aldolase, EC 4.1.2.48, 4.1.2.5
   L-Threonine => Acetaldehyde + Glycine  (cytoplasm)
   Rhea 19625, 19626; KEGG R00751; MetaNetX MNXR104833

21. Glycine hydroxymethyltransferase, reversible (reversible), EC 2.1.2.1
   Glycine + H2O + 5,10-Methylenetetrahydrofolate => L-Serine + 5,6,7,8-Tetrahydrofolate  (cytoplasm)
   Genes: Shmt1
   Rhea 15481, 15482; KEGG R00945; MetaNetX MNXR100142

22. Glycine hydroxymethyltransferase, reversible, EC 2.1.2.1
   L-Serine + 5,6,7,8-Tetrahydrofolate => Glycine + H2O + 5,10-Methylenetetrahydrofolate  (cytoplasm)
   Genes: Shmt1
   Rhea 15481, 15482; KEGG R00945; MetaNetX MNXR100142

23. Glycine N-methyltransferase, EC 2.1.1.156, 2.1.1.162, 2.1.1.20
   S-Adenosyl-L-Methionine + Glycine => S-Adenosyl-L-Homocysteine + H+ + Sarcosine  (cytoplasm)
   Genes: Gnmt
   Rhea 19937, 19938; KEGG R00367; MetaNetX MNXR100391

24. Formation of Hexanoyl-Glycine
   Glycine + Hexanoyl Coenzyme A (N-C6:0Coenzyme A) => CoA + H+ + Hexanoyl-Glycine  (cytoplasm)
   Genes: Glyat

25. Formation of Suberyl-Glycine
   Glycine + Suberyl Coenzyme A => CoA + H+ + Suberyl-Glycine  (cytoplasm)
   Genes: Glyat

26. L-Serine hydro-lyase, EC 4.3.1.17
   L-Serine => 2-Aminoacrylic Acid + H2O  (cytoplasm)
   Genes: Sds
   Rhea 40663, 40664; KEGG R00590; MetaNetX MNXR104344

27. 2-Aminoacrylate hydrolysis, EC 4.3.1.17
   2-Aminoacrylic Acid + H2O => Ammonium + Pyruvate  (cytoplasm)
   Genes: Sds
   Rhea 40071, 40072; KEGG R08698; MetaNetX MNXR94778

28. Serine-pyruvate aminotransferase, EC 2.6.1.51
   Pyruvate + L-Serine => L-Alanine + 3-Hydroxypyruvate  (cytoplasm)
   Genes: Agxt
   Rhea 22852, 22853; KEGG R00585; MetaNetX MNXR104504

29. L-threonine deaminase, EC 4.3.1.19
   L-Threonine => 2-Oxobutanoate + Ammonium  (cytoplasm)
   Genes: Sds
   Rhea 22108, 22109; KEGG R00996; MetaNetX MNXR104714

30. 2-Oxobutanoate dehydrogenase, cytosolic
   2-Oxobutanoate + CoA + NAD+ => CO2 + NADH + Propanoyl Coenzyme A  (cytoplasm)
   Rhea 33223, 33224; MetaNetX MNXR102133

31. L-threonine deaminase, EC 4.3.1.19
   L-Threonine => 2-Oxobutanoate + Ammonium  (cytoplasm)
   Genes: Sdsl
   Rhea 22108, 22109; KEGG R00996; MetaNetX MNXR104714

32. Phosphoglycerate dehydrogenase, EC 1.1.1.95
   3-Phospho-D-Glycerate + NAD+ => 3-Phosphonatooxypyruvate + H+ + NADH  (cytoplasm)
   Genes: Phgdh
   Rhea 12641, 12642; KEGG R01513; MetaNetX MNXR102527

33. Phosphoserine transaminase, EC 2.6.1.52
   3-Phosphonatooxypyruvate + L-Glutamate => 2-Oxoglutarate + O-Phospho-L-Serine  (cytoplasm)
   Genes: Psat1
   Rhea 14329, 14330; KEGG R04173; MetaNetX MNXR103225

34. Phosphoserine phosphatase (L-serine), EC 3.1.3.3
   H2O + O-Phospho-L-Serine => Orthophosphate + L-Serine  (cytoplasm)
   Genes: Psph
   Rhea 21208, 21209; KEGG R00582; MetaNetX MNXR103260

35. Sarcosine oxidase, peroxisomal, EC 1.5.3.1
   H2O + Oxygen + Sarcosine => Formaldehyde + Glycine + Hydrogen Peroxide  (peroxisome)
   Genes: Pipox
   Rhea 13313, 13314; KEGG R00610; MetaNetX MNXR104272

36. Glycine oxidase, perixosomal, EC 1.4.3.19, 1.4.3.3
   Glycine + H2O + Oxygen => Glyoxylate + Hydrogen Peroxide + Ammonium  (peroxisome)
   Rhea 11532, 11533; KEGG R00366; MetaNetX MNXR100352

37. Serine-pyruvate aminotransferase (irreversible), peroxisomal, EC 2.6.1.51
   Pyruvate + L-Serine => L-Alanine + 3-Hydroxypyruvate  (peroxisome)
   Genes: Agxt
   Rhea 22852, 22853; KEGG R00585; MetaNetX MNXR104504

38. Acetylation of Homoserine
   Acetyl Coenzyme A + L-Homoserine => Acetylhomoserine + CoA + H+  (mitochondrion)

39. 5 aminolevulinate synthase, EC 2.3.1.37
   Glycine + H+ + Succinyl Coenzyme A => 5-Amino-4-Oxopentanoate + CO2 + CoA  (mitochondrion)
   Genes: Alas2
   Rhea 12921, 12922; KEGG R00830; MetaNetX MNXR95695

40. 5 aminolevulinate synthase, EC 2.3.1.37
   Glycine + H+ + Succinyl Coenzyme A => 5-Amino-4-Oxopentanoate + CO2 + CoA  (mitochondrion)
   Genes: Gcat
   Rhea 12921, 12922; KEGG R00830; MetaNetX MNXR95695

41. 5 aminolevulinate synthase, EC 2.3.1.37
   Glycine + H+ + Succinyl Coenzyme A => 5-Amino-4-Oxopentanoate + CO2 + CoA  (mitochondrion)
   Genes: Alas1
   Rhea 12921, 12922; KEGG R00830; MetaNetX MNXR95695

42. L-2-amino-3-oxobutanoate decarboxylation, mitochondrial  (spontaneous), EC 1.1.1.381
   L-2-Amino-3-Oxobutanoic Acid + H+ => Ammonioacetone + CO2  (mitochondrion)
   Rhea 25653, 25654; KEGG R03758; MetaNetX MNXR95851

43. Glycine cleavage complex  lipoamide   mitochondrial, EC 1.4.4.2
   Glycine + H+ + Lipoamide => S-Aminomethyldihydrolipoamide + CO2  (mitochondrion)
   Genes: Amt and Dld and Gldc and Gcsh
   MetaNetX MNXR100065

44. Glycine cleavage complex  lipoamide   mitochondrial (reversible), EC 1.4.4.2
   S-Aminomethyldihydrolipoamide + CO2 => Glycine + H+ + Lipoamide  (mitochondrion)
   Genes: Amt and Dld and Gldc and Gcsh
   MetaNetX MNXR100065

45. Glycine cleavage complex  lipoylprotein   mitochondrial, EC 1.4.4.2
   Glycine + H+ + Lipoylprotein => S-Aminomethyldihydrolipoylprotein + CO2  (mitochondrion)
   Genes: Amt and Dld and Gldc and Gcsh
   KEGG R03425; MetaNetX MNXR100067

46. Glycine cleavage complex  lipoylprotein   mitochondrial (reversible), EC 1.4.4.2
   S-Aminomethyldihydrolipoylprotein + CO2 => Glycine + H+ + Lipoylprotein  (mitochondrion)
   Genes: Amt and Dld and Gldc and Gcsh
   KEGG R03425; MetaNetX MNXR100067

47. Glycine hydroxymethyltransferase  reversible  mitochondrial (reversible), EC 2.1.2.1
   Glycine + H2O + 5,10-Methylenetetrahydrofolate => L-Serine + 5,6,7,8-Tetrahydrofolate  (mitochondrion)
   Genes: Shmt2
   Rhea 15481, 15482; KEGG R00945; MetaNetX MNXR100142

48. Glycine hydroxymethyltransferase  reversible  mitochondrial, EC 2.1.2.1
   L-Serine + 5,6,7,8-Tetrahydrofolate => Glycine + H2O + 5,10-Methylenetetrahydrofolate  (mitochondrion)
   Genes: Shmt2
   Rhea 15481, 15482; KEGG R00945; MetaNetX MNXR100142

49. Glycine hydroxymethyltransferase  reversible  mitochondrial (reversible), EC 2.1.2.1
   Glycine + H2O + 5,10-Methylenetetrahydrofolate => L-Serine + 5,6,7,8-Tetrahydrofolate  (mitochondrion)
   Genes: Shmt1
   Rhea 15481, 15482; KEGG R00945; MetaNetX MNXR100142

50. Glycine hydroxymethyltransferase  reversible  mitochondrial, EC 2.1.2.1
   L-Serine + 5,6,7,8-Tetrahydrofolate => Glycine + H2O + 5,10-Methylenetetrahydrofolate  (mitochondrion)
   Genes: Shmt1
   Rhea 15481, 15482; KEGG R00945; MetaNetX MNXR100142

51. Acetylation of Glycine
   Acetyl Coenzyme A + Glycine => Acetyl-Glycine + CoA + H+  (mitochondrion)

52. Glycine C-acetyltransferase, EC 2.3.1.29, 2.3.1.37
   Acetyl Coenzyme A + Glycine => L-2-Amino-3-Oxobutanoic Acid + CoA  (mitochondrion)
   Genes: Gcat
   Rhea 20736, 20737; KEGG R00371; MetaNetX MNXR100313

53. Glycine C-acetyltransferase (reversible), EC 2.3.1.29, 2.3.1.37
   L-2-Amino-3-Oxobutanoic Acid + CoA => Acetyl Coenzyme A + Glycine  (mitochondrion)
   Genes: Gcat
   Rhea 20736, 20737; KEGG R00371; MetaNetX MNXR100313

54. Acetylation of Threonine
   Acetyl Coenzyme A + L-Threonine => Acetyl-Threonine + CoA + H+  (mitochondrion)

55. Formation of Propionyl-Glycine
   Glycine + Propanoyl Coenzyme A => CoA + H+ + Propionyl-Glycine  (mitochondrion)
   Genes: Glyat

56. Formation of Propionyl-Glycine (reversible)
   CoA + H+ + Propionyl-Glycine => Glycine + Propanoyl Coenzyme A  (mitochondrion)
   Genes: Glyat

57. Glycine N-Acyltransferase
   3-Methylbut-2-Enoyl Coenzyme A + Glycine => 3-Methylcrotonoylglycine + CoA + H+  (mitochondrion)
   Genes: Glyat
   MetaNetX MNXR103609

58. Glycine N-Acyltransferase (reversible)
   3-Methylcrotonoylglycine + CoA + H+ => 3-Methylbut-2-Enoyl Coenzyme A + Glycine  (mitochondrion)
   Genes: Glyat
   MetaNetX MNXR103609

59. Glycine N-Acyltransferase, EC 2.3.1.13
   Glycine + Isovaleryl Coenzyme A => Isovalerylglycine + CoA + H+  (mitochondrion)
   Genes: Glyat
   MetaNetX MNXR103670

60. Glycine N-Acyltransferase (reversible), EC 2.3.1.13
   Isovalerylglycine + CoA + H+ => Glycine + Isovaleryl Coenzyme A  (mitochondrion)
   Genes: Glyat
   MetaNetX MNXR103670

61. Glycine N-Acyltransferase
   2-Methylbutanoyl Coenzyme A + Glycine => 2-Methylbutyrylglycine + CoA + H+  (mitochondrion)
   Genes: Glyat
   MetaNetX MNXR103671

62. Glycine N-Acyltransferase (reversible)
   2-Methylbutyrylglycine + CoA + H+ => 2-Methylbutanoyl Coenzyme A + Glycine  (mitochondrion)
   Genes: Glyat
   MetaNetX MNXR103671

63. Glycine N-Acyltransferase
   Glycine + Isobutyryl Coenzyme A => Isobutyrylglycine + CoA + H+  (mitochondrion)
   Genes: Glyat
   MetaNetX MNXR103672

64. Glycine N-Acyltransferase (reversible)
   Isobutyrylglycine + CoA + H+ => Glycine + Isobutyryl Coenzyme A  (mitochondrion)
   Genes: Glyat
   MetaNetX MNXR103672

65. Formation of Tiglylglycine
   2-Methylcrotonoyl Coenzyme A + Glycine => CoA + H+ + Tiglyl Glycine  (mitochondrion)
   Genes: Glyat

66. Formation of Tiglylglycine (reversible)
   CoA + H+ + Tiglyl Glycine => 2-Methylcrotonoyl Coenzyme A + Glycine  (mitochondrion)
   Genes: Glyat

67. L-threonine 3-dehydrogenase, mitochondrial (reversible), EC 1.1.1.103
   L-2-Amino-3-Oxobutanoic Acid + H+ + NADH => NAD+ + L-Threonine  (mitochondrion)
   Genes: Tdh
   Rhea 13161, 13162; KEGG R01465; MetaNetX MNXR103402

68. L-threonine 3-dehydrogenase, mitochondrial, EC 1.1.1.103
   NAD+ + L-Threonine => L-2-Amino-3-Oxobutanoic Acid + H+ + NADH  (mitochondrion)
   Genes: Tdh
   Rhea 13161, 13162; KEGG R01465; MetaNetX MNXR103402

69. Glycine cleavage system  lipoamide  irreversible  mitochondrial, EC 2.1.2.10
   S-Aminomethyldihydrolipoamide + 5,6,7,8-Tetrahydrofolate => Dihydrolipoamide + 5,10-Methylenetetrahydrofolate + Ammonium  (mitochondrion)
   Genes: Amt and Dld and Gldc and Gcsh
   MetaNetX MNXR100064

70. Glycine cleavage complex  lipoamide   mitochondrial, EC 1.8.1.4
   Dihydrolipoamide + NAD+ => H+ + Lipoamide + NADH  (mitochondrion)
   Genes: Amt and Dld and Gldc and Gcsh
   Rhea 33059, 33060; KEGG R01698; MetaNetX MNXR100066

71. Glycine cleavage complex  lipoamide   mitochondrial (reversible), EC 1.8.1.4
   H+ + Lipoamide + NADH => Dihydrolipoamide + NAD+  (mitochondrion)
   Genes: Amt and Dld and Gldc and Gcsh
   Rhea 33059, 33060; KEGG R01698; MetaNetX MNXR100066

72. Glycine cleavage complex  lipoylprotein  irreversible  mitochondrial, EC 2.1.2.10
   S-Aminomethyldihydrolipoylprotein + 5,6,7,8-Tetrahydrofolate => Dihydrolipolprotein + 5,10-Methylenetetrahydrofolate + Ammonium  (mitochondrion)
   Genes: Amt and Dld and Gldc and Gcsh
   KEGG R04125; MetaNetX MNXR100068

73. Glycine cleavage complex  lipoylprotein   mitochondrial, EC 1.8.1.4
   Dihydrolipolprotein + NAD+ => H+ + Lipoylprotein + NADH  (mitochondrion)
   Genes: Amt and Dld and Gldc and Gcsh
   KEGG R03815; MetaNetX MNXR100069

74. Glycine cleavage complex  lipoylprotein   mitochondrial (reversible), EC 1.8.1.4
   H+ + Lipoylprotein + NADH => Dihydrolipolprotein + NAD+  (mitochondrion)
   Genes: Amt and Dld and Gldc and Gcsh
   KEGG R03815; MetaNetX MNXR100069

Genes: Sds, Aoc3, Alas2, Gcat, Alas1, Aldh7a1, Bhmt2, Bhmt, Chdh, Dmgdh, Amt, Dld, Gldc, Gcsh, Shmt1, Shmt2, Hao1, Hao2, Gnmt, Glyat, Pdpr, Phgdh, Psat1, Psph, Tdh, Pipox, Agxt, Sdsl, Thnsl1